# Base excision repair - Enterobacter sp. LU1
KEGG pathway entl03410
Organism: Enterobacter sp. LU1 (Prokaryotes > Bacteria > Enterobacteria > Enterobacter)
Derived from the reference map by orthology, which does not show that the pathway is active here.
Only part of this genome's gene assignments is listed here.
Class: Genetic Information Processing > Replication and repair

Genes:
- xthA (FZF21_01100): exodeoxyribonuclease III [K01142; EC 3.1.11.2]
- nfo (FZF21_17895): deoxyribonuclease IV [K01151; EC 3.1.21.2]
- tag (FZF21_08855): DNA-3-methyladenine glycosylase I [K01246; EC 3.2.2.20]
- alkA (FZF21_18290): DNA-3-methyladenine glycosylase II [K01247; EC 3.2.2.21]
- ligB (FZF21_09435): DNA ligase (NAD+) [K01972; EC 6.5.1.2]
- ligA (FZF21_17080): DNA ligase (NAD+) [K01972; EC 6.5.1.2]
- polA (FZF21_10315): DNA polymerase I [K02335; EC 2.7.7.7]
- mutY (FZF21_14005): A/G-specific adenine glycosylase [K03575; EC 3.2.2.31]
- ung (FZF21_16130): uracil-DNA glycosylase [K03648; EC 3.2.2.27]
- recJ (FZF21_14375): single-stranded-DNA-specific exonuclease [K07462; EC 3.1.-.-]
- mutM (FZF21_09345): formamidopyrimidine-DNA glycosylase [K10563; EC 3.2.2.23, 4.2.99.18]
- nth (FZF21_00410): endonuclease III [K10773; EC 3.2.2.-, 4.2.99.18]
